Oxidative Phosphorylation in Escherichia coli str. K-12 substr. MG1655
Subsystem of EX_glc__D_e10.0-EX_glu__L_e8.33Context_Model (extrevaro/e-merlin), a genome-scale metabolic model of Escherichia coli str. K-12 substr. MG1655. It holds 30 reactions and 72 genes.
The model file names no subsystems; reactions are grouped by the subsystem or pathway that their identifiers have in BiGG, VMH, KEGG or MetaCyc, so a group may be only a fragment of its pathway.

- ADP C10H12N5O10P2 [cytosol] + 4 H+ [periplasm] + Phosphate [cytosol] <=> ATP C10H12N5O13P3 [cytosol] + H2O [cytosol] + 3 H+ [cytosol]. ATP synthase (four protons for one ATP) (periplasm) (EC 3.6.3.14), encoded by (atpC and atpD and atpG and atpA and atpH and atpF and atpE and atpB) or (atpC and atpD and atpG and atpA and atpH and atpF and atpE and atpB and atpI).
- Gamma-butyrobetainyl-CoA + L-Carnitine <=> L-Carnitinyl-CoA + Gamma-butyrobetaine in the cytosol. Gamma-butyrobetainyl-CoA: carnitine CoA transferase (EC 2.8.3.21), encoded by caiB.
- L-Carnitinyl-CoA <=> D-carnitinyl-CoA in the cytosol. Carnitine-CoA racemase (EC 5.1.1), encoded by caiD.
- L-Carnitine + Crotonobetainyl-CoA <=> L-Carnitinyl-CoA + Crotonobetaine in the cytosol. Crotonobetainyl-CoA: carnitine CoA transferase (EC 2.8.3.21), encoded by caiB.
- L-Carnitinyl-CoA <=> Crotonobetainyl-CoA + H2O in the cytosol. Carnityl-CoA dehydratse (EC 4.2.1.149), encoded by caiD.
- ATP C10H12N5O13P3 + CoA + Crotonobetaine => ADP C10H12N5O10P2 + Crotonobetainyl-CoA + Phosphate in the cytosol. Crotonobetaine-CoA Ligase, encoded by caiC.
- ATP C10H12N5O13P3 + CoA + L-Carnitine => ADP C10H12N5O10P2 + L-Carnitinyl-CoA + Phosphate in the cytosol. Carnitine-CoA Ligase, encoded by caiC.
- ATP C10H12N5O13P3 + CoA + D-Carnitine => ADP C10H12N5O10P2 + D-carnitinyl-CoA + Phosphate in the cytosol. D-Carnitine-CoA Ligase, encoded by caiC.
- 2 H+ [cytosol] + 0.5 O2 [cytosol] + Ubiquinol-8 [cytosol] => H2O [cytosol] + 2 H+ [periplasm] + Ubiquinone-8 [cytosol]. Cytochrome oxidase bd (ubiquinol-8: 2 protons) (periplasm), encoded by (cydA and cydB) or (appC and appB).
- 4 H+ [cytosol] + 0.5 O2 [cytosol] + Ubiquinol-8 [cytosol] => H2O [cytosol] + 4 H+ [periplasm] + Ubiquinone-8 [cytosol]. Cytochrome oxidase bo3 (ubiquinol-8: 4 protons) (periplasm), encoded by cyoD and cyoC and cyoB and cyoA.
- Formate [periplasm] + 2 H+ [cytosol] + Ubiquinone-8 [cytosol] => CO2 [periplasm] + H+ [periplasm] + Ubiquinol-8 [cytosol]. Formate dehydrogenase (quinone-8) (periplasm), encoded by (fdnG and fdnH and fdnI) or (fdoI and fdoH and fdoG).
- Glycerol 3-phosphate + Ubiquinone-8 => Dihydroxyacetone phosphate + Ubiquinol-8 in the cytosol. Glycerol-3-phosphate dehydrogenase (ubiquinone-8), encoded by glpD or (glpA and glpB and glpC).
- D-Glucose [periplasm] + H2O [periplasm] + Ubiquinone-8 [cytosol] => D-Gluconate [periplasm] + H+ [periplasm] + Ubiquinol-8 [cytosol]. Glucose dehydrogenase (ubiquinone-8 as acceptor) (periplasm), encoded by gcd or yliI.
- L-Lactate + Ubiquinone-8 => Pyruvate + Ubiquinol-8 in the cytosol. L-Lactate dehydrogenase (ubiquinone) (EC 1.1.2.3), encoded by lldD or (ykgE and ykgF and ykgG).
- H2O + Pyruvate + Ubiquinone-8 => Acetate + CO2 + Ubiquinol-8 in the cytosol. Pyruvate oxidase, encoded by poxB.
- 4 H+ [cytosol] + NADH [cytosol] + Ubiquinone-8 [cytosol] => 3 H+ [periplasm] + NAD+ [cytosol] + Ubiquinol-8 [cytosol]. NADH dehydrogenase (ubiquinone-8 & 3 protons) (periplasm) (EC 1.6.5.3), encoded by nuoN and nuoM and nuoL and nuoK and nuoJ and nuoI and nuoH and nuoG and nuoF and nuoE and nuoC and nuoB and nuoA.
- H+ + NADH + Ubiquinone-8 => NAD+ + Ubiquinol-8 in the cytosol. NADH dehydrogenase (ubiquinone-8 ), encoded by ndh.
- 2-Demethylmenaquinone 8 + H+ + NADH => 2-Demethylmenaquinol 8 + NAD+ in the cytosol. NADH dehydrogenase (demethylmenaquinone-8 & 0 protons), encoded by ndh.
- NAD+ + NADPH => NADH + NADP+ in the cytosol. NAD transhydrogenase (EC 1.6.1.1, 1.6.1.2, 1.6.1.3), encoded by sthA or (pntB and pntA).
- 2 H+ [cytosol] + Nitrate [cytosol] + Ubiquinol-8 [cytosol] => H2O [cytosol] + 2 H+ [periplasm] + Nitrite [cytosol] + Ubiquinone-8 [cytosol]. Nitrate reductase (Ubiquinol-8) (periplasm), encoded by (narG and narH and narJ and narI) or (narV and narW and narY and narZ).
- 5 H+ + 3 NADH + Nitrite => 2 H2O + 3 NAD+ + Ammonium in the cytosol. Nitrite Reductase (NADH) (EC 1.7.1.15, 1.7.1.4), encoded by nirB and nirD.
- ATP C10H12N5O13P3 + Diphosphate <=> ADP C10H12N5O10P2 + Inorganic triphosphate in the cytosol. Polyphosphate kinase, encoded by ppk.
- ATP C10H12N5O13P3 + Phosphate <=> ADP C10H12N5O10P2 + Diphosphate in the cytosol. Polyphosphate kinase, encoded by ppk.
- Ubiquinone-8 + Succinate => Fumarate + Ubiquinol-8 in the cytosol. Succinate dehydrogenase (irreversible), encoded by sdhC and sdhD and sdhA and sdhB.
- H+ + NADPH + Oxidized thioredoxin => NADP+ + Reduced thioredoxin in the cytosol. Thioredoxin reductase (NADPH) (EC 1.6.4.5, 1.8.1.9), encoded by (trxB and trxC) or (trxB and trxA).
- 2 H+ [cytosol] + Menaquinol 8 [cytosol] + 0.5 O2 [cytosol] => H2O [cytosol] + 2 H+ [periplasm] + Menaquinone 8 [cytosol]. Cytochrome oxidase bd (menaquinol-8: 2 protons) (periplasm), encoded by appC and appB.
- Formate [periplasm] + 2 H+ [cytosol] + Menaquinone 8 [cytosol] => CO2 [periplasm] + H+ [periplasm] + Menaquinol 8 [cytosol]. Formate Dehydrogenase (menaquinone-8) (periplasm), encoded by (fdnG and fdnH and fdnI) or (fdoI and fdoH and fdoG).
- 2 H+ [cytosol] + Menaquinol 8 [cytosol] + Nitrate [cytosol] => H2O [cytosol] + 2 H+ [periplasm] + Menaquinone 8 [cytosol] + Nitrite [cytosol]. Nitrate reductase (Menaquinol-8) (periplasm), encoded by (narG and narH and narJ and narI) or (narV and narW and narY and narZ).
- L-Lactate + Menaquinone 8 => Menaquinol 8 + Pyruvate in the cytosol. L-Lactate dehydrogenase (menaquinone) (EC 1.1.2.3), encoded by lldD or (ykgE and ykgF and ykgG).
- H+ + Menaquinone 8 + NADH => Menaquinol 8 + NAD+ in the cytosol. NADH dehydrogenase (menaquinone-8 & 0 protons), encoded by ndh.